Citric acid cycle in Odoribacter laneus YIT 12061
Subsystem of AGORA 1.03 Odoribacter laneus YIT 12061, a genome-scale metabolic model of Odoribacter laneus YIT 12061. It holds 14 reactions and 17 genes.

reaction | equation | compartment | EC | gene rule | PMID
CITL: Citrate Lyase | Citrate => acetate + Oxaloacetate | cytosol | 4.1.3.6 | g.27487.CDS.893 | -
MDH: Malate Dehydrogenase | (S)-malate(2-) + NAD+ <=> H+ + NADH + Oxaloacetate | cytosol | 1.1.1.299, 1.1.1.37 | 742817.3.peg.2102 | -
OAACLi: ITP oxaloacetate carboxy lyase adding ITP phosphoenolpyruvate forming, irreversible | ITP(3-) + Oxaloacetate => CO2 + IDP(3-) + Phosphoenolpyruvate | cytosol | - | g.27487.CDS.2959 | -
PPCKr: phosphoenolpyruvate carboxykinase | ATP + Oxaloacetate <=> ADP + CO2 + Phosphoenolpyruvate | cytosol | - | 742817.3.peg.3064 | -
OAASr: Oxaloacetate synthase, reversible | Citrate + CoA + H+ <=> Acetyl-CoA + H2O + Oxaloacetate | cytosol | - | g.27487.CDS.2340 | -
OOR2r: 2-oxoglutarate synthase (rev) | CO2 + Reduced ferredoxin + Succinyl-CoA <=> 2-Oxoglutarate + CoA + Oxidized ferredoxin + H+ | cytosol | - | 742817.3.peg.2175 or 742817.3.peg.2176 or 742817.3.peg.2177 or 742817.3.peg.2847 or 742817.3.peg.2848 | -
SUCD4: succinate dehyrdogenase | FADH2 + Ubiquinone-8 <=> FAD + Ubiquinol-8 | cytosol | - | g.27487.CDS.2293 and g.27487.CDS.2650 | -
FRD2: fumarate reductase | Fumarate + Menaquinol 8 => Menaquinone 8 + Succinate | cytosol | - | 742817.3.peg.2661 and 742817.3.peg.2662 and 742817.3.peg.2663 | -
SUCDimq: succinate dehydrogenase (irreversible) (menaquinone8) | Menaquinone 8 + Succinate => Fumarate + Menaquinol 8 | cytosol | - | 742817.3.peg.2661 and 742817.3.peg.2662 and 742817.3.peg.2663 | -
FRD3: fumarate reductase | 2-Demethylmenaquinol 8 + Fumarate => 2-Demethylmenaquinone 8 + Succinate | cytosol | 1.3.99.1 | 742817.3.peg.2661 and 742817.3.peg.2662 and 742817.3.peg.2663 | -
SUCD1: succinate dehydrogenase | FAD + Succinate <=> FADH2 + Fumarate | cytosol | 1.3.5.1 | g.27487.CDS.2650 and g.27487.CDS.2293 and unknown gene | -
FRD7: fumarate reductase | Fumarate + Ubiquinol-8 => Ubiquinone-8 + Succinate | cytosol | - | - | -
SUCDi: succinate dehydrogenase (irreversible) | Ubiquinone-8 + Succinate => Fumarate + Ubiquinol-8 | cytosol | - | 742817.3.peg.2661 and 742817.3.peg.2662 and 742817.3.peg.2663 | -
FUM: Fumarase | Fumarate + H2O <=> (S)-malate(2-) | cytosol | 4.2.1.2 | 742817.3.peg.1243 or 742817.3.peg.1349 | -

Genes: g.27487.CDS.893, 742817.3.peg.2661, 742817.3.peg.2662, 742817.3.peg.2663, 742817.3.peg.1243, 742817.3.peg.1349, 742817.3.peg.2102, g.27487.CDS.2959, g.27487.CDS.2340, 742817.3.peg.2175, 742817.3.peg.2176, 742817.3.peg.2177, 742817.3.peg.2847, 742817.3.peg.2848, 742817.3.peg.3064, g.27487.CDS.2650, g.27487.CDS.2293